One subsystem of Methanothermobacter_A_sp_ (MetabioinfomicsLab/Sanguineti_2025_code), a genome-scale metabolic model of an organism or community that the file does not name: 37 reactions and 2 genes.

reaction | equation | compartment | EC | gene rule | PMID
2,5-dioxopentanoate:NADP+ 5-oxidoreductase | H2O + NADP + 2,5-Dioxopentanoate ⇌ 2 H+ + NADPH + 2-Oxoglutarate | cytosol | 1.2.1.26 | mca_mca_bin_63425_contig_75396_1886_3250 | -
3-aminopropanal:NAD+ oxidoreductase | 2 H+ + NADH + beta-Alanine ⇌ H2O + NAD + 3-Aminopropanal | cytosol | 1.2.1.19, 1.5.1.35 | mca_mca_bin_63425_contig_75396_1886_3250 | -
Butanoate:CoA ligase (AMP-forming) | ATP + CoA + Butyrate → H+ + PPi + AMP + Butyryl-CoA | cytosol | 6.2.1.3 | mca_mca_bin_63425_contig_83482_916_2565 | -
Palmitate:CoA ligase (AMP-forming) | ATP + CoA + Palmitate → H+ + PPi + AMP + Palmitoyl-CoA | cytosol | 6.2.1.3 | mca_mca_bin_63425_contig_83482_916_2565 | -
4-aminobutanal:NAD+ 1-oxidoreductase | H2O + NAD + 4-Aminobutanal → 2 H+ + NADH + GABA | cytosol | 1.2.1.19, 1.5.1.35 | mca_mca_bin_63425_contig_75396_1886_3250 | -
4-Trimethylammoniobutanal:NAD+ 1-oxidoreductase | H2O + NAD + 4-Trimethylammoniobutanal ⇌ 2 H+ + NADH + gamma-butyrobetaine | cytosol | 1.2.1.47 | mca_mca_bin_63425_contig_75396_1886_3250 | -
FACOAL140(ISO) | ATP + CoA + fa1 → PPi + AMP + fa1coa | cytosol | 6.2.1.3 | mca_mca_bin_63425_contig_83482_916_2565 | -
FACOAL150(anteiso) | ATP + CoA + fa4 → PPi + AMP + fa4coa | cytosol | 6.2.1.3 | mca_mca_bin_63425_contig_83482_916_2565 | -
FACOAL150(ISO) | ATP + CoA + fa3 → PPi + AMP + fa3coa | cytosol | 6.2.1.3 | mca_mca_bin_63425_contig_83482_916_2565 | -
FACOAL160(ISO) | ATP + CoA + fa6 → PPi + AMP + fa6coa | cytosol | 6.2.1.3 | mca_mca_bin_63425_contig_83482_916_2565 | -
FACOAL170(anteiso) | ATP + CoA + fa12 → PPi + AMP + fa12coa | cytosol | 6.2.1.3 | mca_mca_bin_63425_contig_83482_916_2565 | -
FACOAL170(ISO) | ATP + CoA + fa11 → PPi + AMP + fa11coa | cytosol | 6.2.1.3 | mca_mca_bin_63425_contig_83482_916_2565 | -
acyl-coenzyme A ligase | ATP + CoA + Myristic acid → H+ + PPi + AMP + Myristoyl-CoA | cytosol | 6.2.1.3 | mca_mca_bin_63425_contig_83482_916_2565 | -
fatty-acid-CoA ligase (decanoate transport via vectoral Co-A coupling) | ATP [cytosol] + CoA [cytosol] + H+ [extracellular space] + Decanoate [extracellular space] → 2 H+ [cytosol] + PPi [cytosol] + AMP [cytosol] + Decanoyl-CoA [cytosol] | several | 6.2.1.3 | mca_mca_bin_63425_contig_83482_916_2565 | -
fatty-acid-CoA ligase (dodecanoate transport via vectoral Co-A coupling) | ATP [cytosol] + CoA [cytosol] + H+ [extracellular space] + ddca [extracellular space] → 2 H+ [cytosol] + PPi [cytosol] + AMP [cytosol] + Lauroyl-CoA [cytosol] | several | 6.2.1.3 | mca_mca_bin_63425_contig_83482_916_2565 | -
fatty-acid-CoA ligase (tetradecanoate transport via vectoral Co-A coupling) | ATP [cytosol] + CoA [cytosol] + H+ [extracellular space] + Myristic acid [extracellular space] → 2 H+ [cytosol] + PPi [cytosol] + AMP [cytosol] + Myristoyl-CoA [cytosol] | several | 6.2.1.3 | mca_mca_bin_63425_contig_83482_916_2565 | -
fatty-acid-CoA ligase (tetradecenoate transport via vectoral Co-A coupling) | ATP [cytosol] + CoA [cytosol] + H+ [extracellular space] + tetradecenoate [extracellular space] → H+ [cytosol] + PPi [cytosol] + AMP [cytosol] + Tetradecenoyl-CoA [cytosol] | several | 6.2.1.3 | mca_mca_bin_63425_contig_83482_916_2565 | -
fatty-acid-CoA ligase (hexadecanoate transport via vectoral Co-A coupling) | ATP [cytosol] + CoA [cytosol] + H+ [extracellular space] + Palmitate [extracellular space] → 2 H+ [cytosol] + PPi [cytosol] + AMP [cytosol] + Palmitoyl-CoA [cytosol] | several | 6.2.1.3 | mca_mca_bin_63425_contig_83482_916_2565 | -
fatty-acid-CoA ligase (hexadecenoate transport via vectoral Co-A coupling) | ATP [cytosol] + CoA [cytosol] + H+ [extracellular space] + hexadecenoate [extracellular space] → H+ [cytosol] + PPi [cytosol] + AMP [cytosol] + Hexadecenoyl-CoA [cytosol] | several | 6.2.1.3 | mca_mca_bin_63425_contig_83482_916_2565 | -
fatty-acid-CoA ligase (octadecanoate transport via vectoral Co-A coupling) | ATP [cytosol] + CoA [cytosol] + H+ [extracellular space] + ocdca [extracellular space] → 2 H+ [cytosol] + PPi [cytosol] + AMP [cytosol] + strcoa [cytosol] | several | 6.2.1.3 | mca_mca_bin_63425_contig_83482_916_2565 | -
fatty-acid-CoA ligase (octadecenoate transport via vectoral Co-A coupling) | ATP [cytosol] + CoA [cytosol] + H+ [extracellular space] + octadecenoate [extracellular space] → H+ [cytosol] + PPi [cytosol] + AMP [cytosol] + Octadecenoyl-CoA [cytosol] | several | 6.2.1.3 | mca_mca_bin_63425_contig_83482_916_2565 | -
fatty-acid-CoA ligase (hexanoate transport via vectoral Co-A coupling) | ATP [cytosol] + CoA [cytosol] + H+ [extracellular space] + Hexanoate [extracellular space] → 2 H+ [cytosol] + PPi [cytosol] + AMP [cytosol] + Hexanoyl-CoA [cytosol] | several | 6.2.1.3 | mca_mca_bin_63425_contig_83482_916_2565 | -
fatty-acid-CoA ligase (octanoate transport via vectoral Co-A coupling) | ATP [cytosol] + CoA [cytosol] + H+ [extracellular space] + octanoate [extracellular space] → 2 H+ [cytosol] + PPi [cytosol] + AMP [cytosol] + Octanoyl-CoA [cytosol] | several | 6.2.1.3 | mca_mca_bin_63425_contig_83482_916_2565 | -
octanoyl-CoA ligase | ATP + CoA + octanoate → H+ + PPi + AMP + Octanoyl-CoA | cytosol | 6.2.1.3 | mca_mca_bin_63425_contig_83482_916_2565 | -
fatty-acid--CoA ligase (octadecynoate) | ATP + CoA + octadecynoate → PPi + AMP + Octadecynoyl-CoA | cytosol | 6.2.1.3 | mca_mca_bin_63425_contig_83482_916_2565 | -
acyl-coenzyme A ligase | ATP + CoA + ocdca → H+ + PPi + AMP + strcoa | cytosol | 6.2.1.3 | mca_mca_bin_63425_contig_83482_916_2565 | -
acyl-coenzyme A ligase | ATP + CoA + ddca → H+ + PPi + AMP + Lauroyl-CoA | cytosol | 6.2.1.3 | mca_mca_bin_63425_contig_83482_916_2565 | -
fatty-acid--CoA ligase (decanoate), peroxisomal | ATP + CoA + Decanoate → H+ + PPi + AMP + Decanoyl-CoA | cytosol | 6.2.1.3 | mca_mca_bin_63425_contig_83482_916_2565 | -
fatty-acid--CoA ligase (Iso-C16:1) | ATP + CoA + Fatty acid (Iso-C16:1) ⇌ H+ + PPi + AMP + Iso-C16:1 CoA | cytosol | 6.2.1.3 | mca_mca_bin_63425_contig_83482_916_2565 | -
fatty-acid--CoA ligase (anteiso-C17:1) | ATP + CoA + Fatty acid (Anteiso-C17:1) ⇌ H+ + PPi + AMP + Anteiso-C17:1 CoA | cytosol | 6.2.1.3 | mca_mca_bin_63425_contig_83482_916_2565 | -
fatty-acid--CoA ligase (Iso-C17:1) | ATP + CoA + Fatty acid (Iso-C17:1) ⇌ H+ + PPi + AMP + Iso-C17:1 CoA | cytosol | 6.2.1.3 | mca_mca_bin_63425_contig_83482_916_2565 | -
fatty-acid--CoA ligase (Iso-C14:0) | ATP + CoA + fa1 → PPi + AMP + Iso-C14:0 CoA | cytosol | 6.2.1.3 | mca_mca_bin_63425_contig_83482_916_2565 | -
fatty-acid--CoA ligase (anteiso-C15:0) | ATP + CoA + fa4 → PPi + AMP + Anteiso-C15:0 CoA | cytosol | 6.2.1.3 | mca_mca_bin_63425_contig_83482_916_2565 | -
fatty-acid--CoA ligase (Iso-C15:0) | ATP + CoA + fa3 → PPi + AMP + Iso-C15:0 CoA | cytosol | 6.2.1.3 | mca_mca_bin_63425_contig_83482_916_2565 | -
fatty-acid--CoA ligase (Iso-C16:0) | ATP + CoA + fa6 → PPi + AMP + Iso-C16:0 CoA | cytosol | 6.2.1.3 | mca_mca_bin_63425_contig_83482_916_2565 | -
fatty-acid--CoA ligase (Iso-C17:0) | ATP + CoA + fa11 → PPi + AMP + Iso-C17:0 CoA | cytosol | 6.2.1.3 | mca_mca_bin_63425_contig_83482_916_2565 | -
acyl coa transferase (c18:1(c9)) | ATP + CoA + Oleate → H+ + PPi + AMP + cis-octadec-9-enoyl-coa | cytosol | 6.2.1.3 | mca_mca_bin_63425_contig_83482_916_2565 | -

Genes: mca_mca_bin_63425_contig_75396_1886_3250, mca_mca_bin_63425_contig_83482_916_2565

Subsystem: sphingosine and sphingosine-1-phosphate metabolism